# 1-Acyl-sn-glycero-3-phosphoethanolamine (N-C18:0) metabolism (SMP0680005)

Organism: Prevotella intermedia
Category: Metabolite Pathway / Metabolic
Propagated by homology from SMP0653491

## Summary
The metabolism of 1-Acyl-sn-glycero-3-phosphoethanolamine compounds represents a tightly coordinated sequence of biosynthetic and degradative processes that connect lipid metabolism with central carbon pathways such as glycolysis. The pathway typically begins with the formation of glycerol 3-phosphate, generated through the NADPH-dependent reduction of dihydroxyacetone phosphate (DHAP) by glycerol-3-phosphate dehydrogenase, linking the lipid pathway to glycolytic intermediates. This glycerol 3-phosphate then serves as a foundational scaffold for phospholipid biosynthesis. In the first acylation step, glycerol-3-phosphate acyltransferase transfers an acyl group from a corresponding acyl-CoA (such as lauroyl-, myristoyl-, or palmitoyl-CoA) to the sn-1 position, producing a lysophosphatidic acid (LysoPA) species. A second acyl chain, typically unsaturated, is added at the sn-2 position by 1-acylglycerol-3-phosphate O-acyltransferase, forming a fully acylated phosphatidic acid (PA). This PA is then activated by CDP-diglyceride synthetase using cytidine triphosphate (CTP) to yield CDP-diacylglycerol (CDP-DG), a key intermediate in the biosynthesis of phospholipids. Through the action of phosphatidylserine synthase, L-serine is incorporated to form phosphatidylserine (PS), which is subsequently decarboxylated by phosphatidylserine decarboxylase to produce phosphatidylethanolamine (PE). This PE can then undergo N-acylation of its ethanolamine headgroup, catalyzed by phospholipase A1, which transfers an additional acyl group (often saturated) from an acyl-CoA to form 1-Acyl-sn-glycero-3-phosphoethanolamine (N-acyl-PE). At this point, the N-acyl-PE molecule may function as a membrane-associated signaling or structural lipid. However, it can also be routed back into central metabolism. Glycerophosphoryl diester phosphodiesterase hydrolyzes the compound to yield 1-acyl-sn-glycerol 3-phosphate, ethanolamine, and a proton. The liberated ethanolamine is further catabolized by ethanolamine ammonia-lyase, which converts it into acetaldehyde and ammonia. Acetaldehyde is then oxidized by acetaldehyde dehydrogenase in the presence of NAD⁺ and Coenzyme A to form acetyl-CoA, a core metabolic intermediate that feeds directly into the TCA cycle or glycolysis via the acetyl-CoA.